AGORA2 Clostridium perfringens F262: O-glycan degradation
Organism: Clostridium perfringens F262
5 reactions and 2 genes.

1. GD1b synthase
   CMP-N-acetyl-beta-neuraminate(2-) + ganglioside GM1 ⇌ CMP + GD1b + H+  (cytosol)
   Genes: HA1_RS10515

2. GD2 synthase
   N-Acetyl-D-galactosaminyl-1,4-beta-N-acetylneuraminyl-2,3-alpha-D- galactosyl-1,4-beta-D-glucosylceramide + CMP-N-acetyl-beta-neuraminate(2-) ⇌ CMP + GD2 + H+  (cytosol)
   Genes: HA1_RS10515

3. GQ1 synthase
   CMP-N-acetyl-beta-neuraminate(2-) + GT1a ⇌ CMP + GQ1 + H+  (cytosol)
   Genes: HA1_RS10515

4. GT1b synthase
   CMP-N-acetyl-beta-neuraminate(2-) + N-acetylneuraminosyl-D-galactosyl-N-acetyl-D-galactosaminyl-(N-acetylneuraminosyl)-D-galactosyl-D-glucosylceramide dianion ⇌ CMP + GT1b + H+  (cytosol)
   Genes: HA1_RS10515

5. Sialidase, Cytosol (Neu2)
   GT1b + H2O → N-acetylneuraminate + GD1b  (cytosol)
   Genes: HA1_RS13215
   MetaNetX MNXR85310